One subsystem of AGORA2 Klebsiella pneumoniae subsp pneumoniae KpQ3, a genome-scale metabolic model of Klebsiella pneumoniae subsp pneumoniae KpQ3, version 2.01: 8 reactions and 30 genes.
Reactions are grouped by the subsystem they have in other AGORA2 strains.

reaction | equation | compartment | EC | gene rule | PMID
Aminobutyraldehyde Dehydrogenase | 4-Aminobutanal + H2O + NAD+ → 4-Aminobutanoate + 2 H+ + NADH | cytoplasm | 1.2.1.-, 1.2.1.19, 1.2.1.3 | WP_004190440.1 or WP_002915818.1 or WP_004176352.1 or WP_002901243.1 or WP_004191461.1 or B819_RS19445 or B819_RS05800 or WP_004151035.1 or WP_004151779.1 or B819_RS17725 or WP_004152003.1 or WP_004190944.1 or B819_RS12620 or B819_RS12600 or WP_002920570.1 or WP_002913227.1 or B819_RS11905 or WP_004190003.1 or B819_RS21680 or B819_RS10540 | -
4-Aminobutyraldehyde:nad[c]+ oxidoreductase | 4-Aminobutanal + H2O + NADP+ ⇌ 4-Aminobutanoate + 2 H+ + NADPH | cytoplasm | 1.2.1.3 | WP_002915818.1 or WP_004190440.1 or WP_002901243.1 or WP_004176352.1 or WP_004191461.1 or B819_RS19445 or B819_RS05800 or WP_004151779.1 or WP_004151035.1 or B819_RS17725 or WP_004190944.1 or WP_004152003.1 | -
Aspartate 1-Decarboxylase | L-aspartate + H+ → beta-alanine + CO2 | cytoplasm | 4.1.1.11, 4.1.1.15 | 1226115.3.4417.peg | -
beta-Alanyl-N(pai)-methyl-L-histidine hydrolase | Anserine + H2O ⇌ 3-Methylhistidine + beta-alanine | cytoplasm | - | WP_004152060.1 | -
N-(D-1-carboxyethyl)-beta-alanine:NAD+ oxidoreductase(beta-alanine-forming) | beta-Alanopine + H2O + NAD+ ⇌ beta-alanine + H+ + NADH + Pyruvate | cytoplasm | - | B819_RS03205 or WP_002888320.1 or B819_RS00400 or WP_004191366.1 | -
N-Acetyl-beta-alanine amidohydrolase | H2O + N-Acetyl-beta-alanine ⇌ Acetate + beta-alanine | cytoplasm | - | B819_RS06630 or WP_002894747.1 | -
beta-Alanyl-CoA cmmonia-lyase | beta-Alanyl-CoA ⇌ H+ + Ammonium + acryloyl-CoA(4-) | cytoplasm | - | B819_RS23855 or WP_004187840.1 | -
Beta-Aminopropion Aldehyde:NAD+ Oxidoreductase | beta-Aminopropion aldehyde + H2O + NAD+ → beta-alanine + 2 H+ + NADH | cytoplasm | - | WP_004191461.1 or B819_RS05800 or B819_RS19445 or WP_004190440.1 or WP_002915818.1 or WP_002901243.1 or WP_004176352.1 or B819_RS17725 or WP_004190944.1 or WP_004152003.1 or WP_004151779.1 or WP_004151035.1 or B819_RS10540 | -

Subsystem: Beta-alanine metabolism